Pathway: Thiamine metabolism - Streptococcus pyogenes HSC5 (serotype M14)
KEGG pathway spyh00730
Organism: Streptococcus pyogenes HSC5 (serotype M14) (Prokaryotes > Bacteria > Bacilli > Streptococcus)
The steps and any description are KEGG's general ones. This genome's genes are matched to them by orthology.
Only part of this genome's gene assignments is listed here.
Class: Metabolism > Metabolism of cofactors and vitamins

Reactions
  Adenylyl-[sulfur-carrier protein] => Thiocarboxy-[sulfur-carrier protein]. [Enzyme]-S-sulfanylcysteine + Adenylyl-[sulfur-carrier protein] + Reduced acceptor <=> AMP + Thiocarboxy-[sulfur-carrier protein] + [Enzyme]-cysteine + Acceptor (R07461, EC 2.8.1.4). Catalysed by tRNA uracil 4-sulfurtransferase: L897_03340.
  Thiamin monophosphate => Thiamine. Thiamin monophosphate + H2O <=> Thiamine + Orthophosphate (R02135, EC 3.1.3.100). Catalysed by ribosome biogenesis GTPase / thiamine phosphate phosphatase: L897_01265.
  Thiamine => Thiamin diphosphate. ATP + Thiamine <=> AMP + Thiamin diphosphate (R00619, EC 2.7.6.2). Catalysed by thiamine pyrophosphokinase: L897_01275.
  Thiamin diphosphate => Thiamin monophosphate. Thiamin diphosphate + H2O <=> Thiamin monophosphate + Orthophosphate (R00615, EC 3.6.1.-). Catalysed by ribosome biogenesis GTPase / thiamine phosphate phosphatase: L897_01265.
  Thiamin diphosphate => Thiamin triphosphate. Thiamin diphosphate + ADP <=> Thiamin triphosphate + AMP (R11319, EC 2.7.4.3). Catalysed by adenylate kinase: L897_00490.
